# Cardiolipin Biosynthesis CL(18:4(6Z,9Z,12Z,15Z)/16:0/18:1(9Z)/20:4(5Z,8Z,11Z,14Z)) (SMP0219111)

Organism: Homo sapiens
Category: Metabolite Pathway / Metabolic

## Summary
Cardiolipin (CL) is an important component of the inner mitochondrial membrane where it constitutes about 20% of the total lipid composition. It is essential for the optimal function of numerous enzymes that are involved in mitochondrial energy metabolism (Wikipedia). Cardiolipin biosynthesis occurs mainly in the mitochondria, but there also exists an alternative synthesis route for CDP-diacylglycerol that takes place in the endoplasmic reticulum. This second route may supplement this pathway. All membrane-localized enzymes are coloured dark green in the image. First, dihydroxyacetone phosphate (or glycerone phosphate) from glycolysis is used by the cytosolic enzyme glycerol-3-phosphate dehydrogenase [NAD(+)] to synthesize sn-glycerol 3-phosphate. Second, the mitochondrial outer membrane enzyme glycerol-3-phosphate acyltransferase esterifies an acyl-group to the sn-1 position of sn-glycerol 3-phosphate to form 1-acyl-sn-glycerol 3-phosphate (lysophosphatidic acid or LPA). Third, the enzyme 1-acyl-sn-glycerol-3-phosphate acyltransferase converts LPA into phosphatidic acid (PA or 1,2-diacyl-sn-glycerol 3-phosphate) by esterifying an acyl-group to the sn-2 position of the glycerol backbone. PA is then transferred to the inner mitochondrial membrane to continue cardiolipin synthesis. Fourth, magnesium-dependent phosphatidate cytidylyltransferase catalyzes the conversion of PA into CDP-diacylglycerol. Fifth, CDP-diacylglycerol--glycerol-3-phosphate 3-phosphatidyltransferase synthesizes phosphatidylglycerophosphate (PGP). Sixth, phosphatidylglycerophosphatase and protein-tyrosine phosphatase dephosphorylates PGP to form phosphatidylglycerol (PG). Last, cardiolipin synthase catalyzes the synthesis of cardiolipin by transferring a phosphatidyl group from a second CDP-diacylglycerol to PG. It requires a divalent metal cation cofactor.

## Reactions among these elements
1. Dihydroxyacetone phosphate + NADH => Glycerol 3-phosphate + NAD; enzyme: Glycerol-3-phosphate dehydrogenase [NAD(+)], cytoplasmic (GPD1)
2. Stearidonoyl-CoA + Glycerol 3-phosphate => Coenzyme A + LysoPA(18:4(6Z,9Z,12Z,15Z)/0:0); enzyme: Glycerol-3-phosphate acyltransferase (GPAM)

## Proteins
Glycerol-3-phosphate dehydrogenase [NAD(+)], cytoplasmic (GPD1, P21695); 1-Acyl-sn-glycerol-3-phosphate acyltransferase epsilon (AGPAT5, Q9NUQ2); Phosphatidate cytidylyltransferase 2 (CDS2, O95674); CDP-diacylglycerol--glycerol-3-phosphate 3-phosphatidyltransferase, mitochondrial (PGS1, Q32NB8); Phosphatidylglycerophosphatase and protein-tyrosine phosphatase 1 (PTPMT1, Q8WUK0); Cardiolipin synthase (CRLS1, Q9UJA2); Glycerol-3-phosphate acyltransferase

## Genes in the diagram
GPAM

## Metabolites
CDP-DG(18:1(9Z)/20:4(5Z,8Z,11Z,14Z)); Coenzyme A; Cytidine monophosphate; Cytidine triphosphate; Dihydroxyacetone phosphate; Glycerol 3-phosphate; Hydrogen Ion; LysoPA(18:4(6Z,9Z,12Z,15Z)/0:0); NAD; NADH; PA(18:4(6Z,9Z,12Z,15Z)/16:0); PG(16:0/16:0); Phosphate; Pyrophosphate; Stearidonoyl-CoA; Water

## References
PMID 16678169, PMID 21173190, PMID 22409430, PMID 18238778, PMID 16460752, PMID 24549054, PMID 7772607, PMID 14702039, PMID 17974005